A KEGG organism pathway
Organism: Bacillus sp. N1-1 (Prokaryotes > Bacteria > Bacilli > Bacillus)
The steps and any description are KEGG's general ones. This genome's genes are matched to them by orthology.
Only part of this genome's gene assignments is listed here.

[Reaction sequence 1 (genes listed for only part of it)]
1) Pyruvate => (S)-2-Acetolactate. (S)-2-Acetolactate + CO2 <=> 2 Pyruvate (R00226, EC 2.2.1.6). Catalysed by acetolactate synthase I/III small subunit: ilvN (GNK04_18265).
2) (S)-2-Acetolactate <=> 3-Hydroxy-3-methyl-2-oxobutanoic acid (R05071, EC 1.1.1.86). Catalysed by ketol-acid reductoisomerase: ilvC (GNK04_18260).
3) 3-Hydroxy-3-methyl-2-oxobutanoic acid => (R)-2,3-Dihydroxy-3-methylbutanoate. (R)-2,3-Dihydroxy-3-methylbutanoate + NADP+ <=> 3-Hydroxy-3-methyl-2-oxobutanoic acid + NADPH + H+ (R04440, EC 1.1.1.86). Catalysed by ketol-acid reductoisomerase: ilvC.
Alternative to steps 2-3: (S)-2-Acetolactate => (R)-2,3-Dihydroxy-3-methylbutanoate. (R)-2,3-Dihydroxy-3-methylbutanoate + NADP+ <=> (S)-2-Acetolactate + NADPH + H+ (R04439, EC 1.1.1.86). Catalysed by ketol-acid reductoisomerase: ilvC.
4) (R)-2,3-Dihydroxy-3-methylbutanoate => 3-Methyl-2-oxobutanoic acid. (R)-2,3-Dihydroxy-3-methylbutanoate <=> 3-Methyl-2-oxobutanoic acid + H2O (R04441, EC 4.2.1.9). Catalysed by dihydroxy-acid dehydratase: ilvD (GNK04_18865).
5) 3-Methyl-2-oxobutanoic acid <=> L-Valine. Reaction R01214.
6) New starting compound: 2-Oxobutanoate => (S)-2-Aceto-2-hydroxybutanoate. Pyruvate + 2-Oxobutanoate <=> (S)-2-Aceto-2-hydroxybutanoate + CO2 (R08648, EC 2.2.1.6). Catalysed by acetolactate synthase I/III small subunit: ilvN.
7) (S)-2-Aceto-2-hydroxybutanoate <=> (R)-3-Hydroxy-3-methyl-2-oxopentanoate (R05069, EC 1.1.1.86). Catalysed by ketol-acid reductoisomerase: ilvC.
8) (R)-3-Hydroxy-3-methyl-2-oxopentanoate => (R)-2,3-Dihydroxy-3-methylpentanoate. (R)-2,3-Dihydroxy-3-methylpentanoate + NADP+ <=> (R)-3-Hydroxy-3-methyl-2-oxopentanoate + NADPH + H+ (R05068, EC 1.1.1.86). Catalysed by ketol-acid reductoisomerase: ilvC.
9) (R)-2,3-Dihydroxy-3-methylpentanoate => (S)-3-Methyl-2-oxopentanoic acid. (R)-2,3-Dihydroxy-3-methylpentanoate <=> (S)-3-Methyl-2-oxopentanoic acid + H2O (R05070, EC 4.2.1.9). Catalysed by dihydroxy-acid dehydratase: ilvD.
10) (S)-3-Methyl-2-oxopentanoic acid <=> L-Isoleucine. Reaction R02199.

[Reaction sequence 2 (genes listed for only part of it)]
1) D-Fructose 6-phosphate + D-Glyceraldehyde 3-phosphate <=> D-Erythrose 4-phosphate + D-Xylulose 5-phosphate (R01067, EC 2.2.1.1). Catalysed by transketolase: tkt (GNK04_03265).
2) D-Erythrose 4-phosphate + D-Fructose 6-phosphate <=> Sedoheptulose 7-phosphate + D-Glyceraldehyde 3-phosphate. Sedoheptulose 7-phosphate + D-Glyceraldehyde 3-phosphate <=> D-Erythrose 4-phosphate + D-Fructose 6-phosphate (R08575, EC 2.2.1.2). Catalysed by transaldolase: fsa (GNK04_21695).
3) Sedoheptulose 7-phosphate + D-Glyceraldehyde 3-phosphate <=> D-Ribose 5-phosphate + D-Xylulose 5-phosphate (R01641, EC 2.2.1.1). Catalysed by transketolase: tkt.
4) D-Xylulose 5-phosphate <=> D-Ribulose 5-phosphate. Reaction R01529.
5) D-Ribulose 5-phosphate <=> D-Ribose 5-phosphate. D-Ribose 5-phosphate <=> D-Ribulose 5-phosphate (R01056, EC 5.3.1.6). Catalysed by ribose 5-phosphate isomerase A: rpiA (GNK04_08405), rpiA (GNK04_17270); ribose 5-phosphate isomerase B: rpiB (GNK04_17470), rpiB (GNK04_21605).

[Reaction sequence 3]
1) L-Serine => O-Acetyl-L-serine. L-Serine + Acetyl-CoA <=> O-Acetyl-L-serine + CoA (R00586, EC 2.3.1.30). Catalysed by serine O-acetyltransferase: cysE (GNK04_00615).
2) O-Acetyl-L-serine + Hydrogen sulfide => L-Cysteine. O-Acetyl-L-serine + Hydrogen sulfide <=> L-Cysteine + Acetate (R00897, EC 2.5.1.47). Catalysed by cysteine synthase: cysK (GNK04_00435), cysK (GNK04_16655).

[Reaction sequence 4 (genes listed for only part of it)]
1) D-Ribulose 5-phosphate + Formaldehyde <=> D-arabino-Hex-3-ulose 6-phosphate. Reaction R05338.
2) D-arabino-Hex-3-ulose 6-phosphate <=> D-Fructose 6-phosphate (R05339, EC 5.3.1.27). Catalysed by 6-phospho-3-hexuloisomerase: hxlB (GNK04_01935), hxlB (GNK04_19935).
3) D-Fructose 6-phosphate <=> D-Fructose 1,6-bisphosphate. ATP + D-Fructose 6-phosphate <=> ADP + D-Fructose 1,6-bisphosphate (R00756, EC 2.7.1.11). Catalysed by 6-phosphofructokinase 1: pfkA (GNK04_16235).
4) D-Fructose 1,6-bisphosphate <=> D-Glyceraldehyde 3-phosphate. Reaction R01068.

[Reaction sequence 5 (genes listed for only part of it)]
1) Oxaloacetate + Acetyl-CoA => Citrate. Citrate + CoA <=> Acetyl-CoA + H2O + Oxaloacetate (R00351, EC 2.3.3.5). Catalysed by 2-methylcitrate synthase: citZ (GNK04_16195).
2) Citrate => Isocitrate. Reaction R01325 then R01900 or R01324.
3) Isocitrate => 2-Oxoglutarate. Isocitrate + NADP+ <=> Oxalosuccinate + NADPH + H+ (R01899, EC 1.1.1.42). Catalysed by isocitrate dehydrogenase: GNK04_03710. Then: Oxalosuccinate <=> 2-Oxoglutarate + CO2 (R00268, EC 1.1.1.42). Catalysed by isocitrate dehydrogenase: GNK04_03710. Alternatively: Isocitrate + NADP+ <=> 2-Oxoglutarate + CO2 + NADPH + H+ (R00267, EC 1.1.1.42). Catalysed by isocitrate dehydrogenase: GNK04_03710.

[Reaction sequence 6 (genes listed for only part of it)]
1) L-Aspartate => 4-Phospho-L-aspartate. Reaction R00480.
2) 4-Phospho-L-aspartate => L-Aspartate 4-semialdehyde. L-Aspartate 4-semialdehyde + Orthophosphate + NADP+ <=> 4-Phospho-L-aspartate + NADPH + H+ (R02291, EC 1.2.1.11). Catalysed by aspartate-semialdehyde dehydrogenase: asd (GNK04_10430).
3) L-Aspartate 4-semialdehyde => L-Homoserine. Reaction R01773 or R01775.
4) L-Homoserine => O-Succinyl-L-homoserine. Reaction R01777.
5) O-Succinyl-L-homoserine => L-Cystathionine. Reaction R03260.
6) From the product of step 3: L-Homoserine => O-Phospho-L-homoserine. ATP + L-Homoserine <=> ADP + O-Phospho-L-homoserine (R01771, EC 2.7.1.39). Catalysed by homoserine kinase: GNK04_09900.
7) O-Phospho-L-homoserine => L-Cystathionine. Reaction R13363.
8) L-Cystathionine => L-Homocysteine. L-Cystathionine + H2O <=> L-Homocysteine + Ammonia + Pyruvate (R01286, EC 4.4.1.13). Catalysed by cysteine-S-conjugate beta-lyase: metC (GNK04_14820).
9) L-Homocysteine => L-Methionine. 5-Methyltetrahydrofolate + L-Homocysteine <=> Tetrahydrofolate + L-Methionine (R00946, EC 2.1.1.13). Catalysed by 5-methyltetrahydrofolate--homocysteine methyltransferase: metH (GNK04_14830). Alternatively: 5-Methyltetrahydropteroyltri-L-glutamate + L-Homocysteine <=> Tetrahydropteroyltri-L-glutamate + L-Methionine (R04405, EC 2.1.1.14). Catalysed by 5-methyltetrahydropteroyltriglutamate--homocysteine methyltransferase: metE (GNK04_07875).

[Reaction sequence 7 (genes listed for only part of it)]
1) L-Glutamate => N-Acetyl-L-glutamate. Reaction R00259.
2) N-Acetyl-L-glutamate => N-Acetyl-L-glutamate 5-phosphate. ATP + N-Acetyl-L-glutamate <=> ADP + N-Acetyl-L-glutamate 5-phosphate (R02649, EC 2.7.2.8). Catalysed by acetylglutamate kinase: argB (GNK04_11455).
3) N-Acetyl-L-glutamate 5-phosphate => N-Acetyl-L-glutamate 5-semialdehyde. Reaction R03443.
4) N-Acetyl-L-glutamate 5-semialdehyde => N-Acetylornithine. N-Acetylornithine + 2-Oxoglutarate <=> N-Acetyl-L-glutamate 5-semialdehyde + L-Glutamate (R02283, EC 2.6.1.11). Catalysed by acetylornithine/N-succinyldiaminopimelate aminotransferase: GNK04_11460.
5) N-Acetylornithine => L-Ornithine. N-Acetylornithine + H2O <=> Acetate + L-Ornithine (R00669, EC 3.5.1.16). Catalysed by acetylornithine deacetylase: GNK04_10960.

[Reaction sequence 8 (genes listed for only part of it)]
1) Ammonia => Carbamoyl phosphate. Reaction R00149.
2) Carbamoyl phosphate + L-Ornithine => L-Citrulline. Carbamoyl phosphate + L-Ornithine <=> Orthophosphate + L-Citrulline (R01398, EC 2.1.3.3). Catalysed by ornithine carbamoyltransferase: argF (GNK04_11475).
3) L-Citrulline + L-Aspartate => N-(L-Arginino)succinate. Reaction R01954.
4) N-(L-Arginino)succinate => L-Arginine + Fumarate. N-(L-Arginino)succinate <=> Fumarate + L-Arginine (R01086, EC 4.3.2.1). Catalysed by argininosuccinate lyase: argH (GNK04_11485), argH (GNK04_17390).
5) L-Arginine => L-Ornithine + Urea. L-Arginine + H2O <=> L-Ornithine + Urea (R00551, EC 3.5.3.1). Catalysed by arginase: rocF (GNK04_01005).

[Reaction sequence 9 (genes listed for only part of it)]
1) Pyruvate => (R)-2-Methylmalate. Reaction R07399.
2) (R)-2-Methylmalate => 2-Methylmaleate. (R)-2-Methylmalate <=> 2-Methylmaleate + H2O (R03896, EC 4.2.1.35). Catalysed by 3-isopropylmalate/(R)-2-methylmalate dehydratase large subunit: leuC (GNK04_18245); 3-isopropylmalate/(R)-2-methylmalate dehydratase small subunit: leuD (GNK04_18240).
3) 2-Methylmaleate => D-erythro-3-Methylmalate. 2-Methylmaleate + H2O <=> D-erythro-3-Methylmalate (R03898, EC 4.2.1.35). Catalysed by 3-isopropylmalate/(R)-2-methylmalate dehydratase large subunit: leuC; 3-isopropylmalate/(R)-2-methylmalate dehydratase small subunit: leuD.
4) D-erythro-3-Methylmalate => 2-Oxobutanoate. 2-Oxobutanoate + CO2 + NADH + H+ <=> D-erythro-3-Methylmalate + NAD+ (R00994, EC 1.1.1.85). Catalysed by 3-isopropylmalate dehydrogenase: leuB (GNK04_18250).

[Reaction sequence 10 (genes listed for only part of it)]
1) Chorismate <=> Prephenate (R01715, EC 5.4.99.5). Catalysed by chorismate mutase: aroH (GNK04_13260); 3-deoxy-7-phosphoheptulonate synthase / chorismate mutase: aroF (GNK04_16515).
2) Prephenate => Phenylpyruvate. Prephenate <=> Phenylpyruvate + H2O + CO2 (R01373, EC 4.2.1.51). Catalysed by prephenate dehydratase: pheA (GNK04_15630).
3) Phenylpyruvate => L-Phenylalanine. Reaction R00694.

[Further reactions]
2,3,4,5-Tetrahydrodipicolinate => N-Acetyl-L-2-amino-6-oxopimelate. 2,3,4,5-Tetrahydrodipicolinate + Acetyl-CoA + H2O <=> N-Acetyl-L-2-amino-6-oxopimelate + CoA (R04364, EC 2.3.1.89). Catalysed by tetrahydrodipicolinate N-acetyltransferase: dapD (GNK04_09400).
meso-2,6-Diaminoheptanedioate => L-Lysine. meso-2,6-Diaminoheptanedioate <=> L-Lysine + CO2 (R00451, EC 4.1.1.20). Catalysed by diaminopimelate decarboxylase: lysA (GNK04_13595).
N-Succinyl-2-L-amino-6-oxoheptanedioate => N-Succinyl-LL-2,6-diaminoheptanedioate. N-Succinyl-LL-2,6-diaminoheptanedioate + 2-Oxoglutarate <=> N-Succinyl-2-L-amino-6-oxoheptanedioate + L-Glutamate (R04475, EC 2.6.1.17). Catalysed by acetylornithine/N-succinyldiaminopimelate aminotransferase: GNK04_11460.
N-Succinyl-LL-2,6-diaminoheptanedioate => LL-2,6-Diaminoheptanedioate. N-Succinyl-LL-2,6-diaminoheptanedioate + H2O <=> Succinate + LL-2,6-Diaminoheptanedioate (R02734, EC 3.5.1.18). Catalysed by succinyl-diaminopimelate desuccinylase: pepV (GNK04_16660).
N-Acetyl-L-citrulline => L-Citrulline. N-Acetyl-L-citrulline + H2O <=> Acetate + L-Citrulline (R09107, EC 3.5.1.16). Catalysed by acetylornithine deacetylase: GNK04_10960.
Phosphoenolpyruvate + D-Erythrose 4-phosphate => 2-Dehydro-3-deoxy-D-arabino-heptonate 7-phosphate. Phosphoenolpyruvate + D-Erythrose 4-phosphate + H2O <=> 2-Dehydro-3-deoxy-D-arabino-heptonate 7-phosphate + Orthophosphate (R01826, EC 2.5.1.54). Catalysed by 3-deoxy-7-phosphoheptulonate synthase / chorismate mutase: aroF.
3-Dehydroquinate => 3-Dehydroshikimate. 3-Dehydroquinate <=> 3-Dehydroshikimate + H2O (R03084, EC 4.2.1.10). Catalysed by 3-dehydroquinate dehydratase II: aroQ (GNK04_14430).
Shikimate 3-phosphate => 5-O-(1-Carboxyvinyl)-3-phosphoshikimate. Phosphoenolpyruvate + Shikimate 3-phosphate <=> Orthophosphate + 5-O-(1-Carboxyvinyl)-3-phosphoshikimate (R03460, EC 2.5.1.19). Catalysed by 3-phosphoshikimate 1-carboxyvinyltransferase: aroA (GNK04_13215).
D-Glyceraldehyde 3-phosphate <=> 3-Phospho-D-glyceroyl phosphate. D-Glyceraldehyde 3-phosphate + Orthophosphate + NAD+ <=> 3-Phospho-D-glyceroyl phosphate + NADH + H+ (R01061, EC 1.2.1.12). Catalysed by glyceraldehyde 3-phosphate dehydrogenase (phosphorylating): gap (GNK04_18950).
3-Phospho-D-glyceroyl phosphate <=> 3-Phospho-D-glycerate. ATP + 3-Phospho-D-glycerate <=> ADP + 3-Phospho-D-glyceroyl phosphate (R01512, EC 2.7.2.3). Catalysed by phosphoglycerate kinase: pgk (GNK04_18945).
Phosphoenolpyruvate => Pyruvate. ATP + Pyruvate <=> ADP + Phosphoenolpyruvate (R00200, EC 2.7.1.40). Catalysed by pyruvate kinase: pyk (GNK04_16230).
L-Threonine => 2-Oxobutanoate. L-Threonine <=> 2-Oxobutanoate + Ammonia (R00996, EC 4.3.1.19). Catalysed by threonine dehydratase: ilvA (GNK04_11850), ilvA (GNK04_18235).
S-Adenosyl-L-homocysteine => S-Ribosyl-L-homocysteine. S-Adenosyl-L-homocysteine + H2O <=> S-Ribosyl-L-homocysteine + Adenine (R00194, EC 3.2.2.9). Catalysed by adenosylhomocysteine nucleosidase: GNK04_11645.
3-Phosphonooxypyruvate <=> O-Phospho-L-serine. O-Phospho-L-serine + 2-Oxoglutarate <=> 3-Phosphonooxypyruvate + L-Glutamate (R04173, EC 2.6.1.52). Catalysed by phosphoserine aminotransferase: serC (GNK04_03115).
L-Arogenate => L-Phenylalanine. L-Arogenate <=> L-Phenylalanine + H2O + CO2 (R00691, EC 4.2.1.51). Catalysed by prephenate dehydratase: pheA.
D-Ribose 5-phosphate => 5-Phospho-alpha-D-ribose 1-diphosphate. ATP + D-Ribose 5-phosphate <=> AMP + 5-Phospho-alpha-D-ribose 1-diphosphate (R01049, EC 2.7.6.1). Catalysed by ribose-phosphate pyrophosphokinase: prs (GNK04_05675).
5-Phospho-alpha-D-ribose 1-diphosphate => 1-(5-Phospho-D-ribosyl)-ATP. 1-(5-Phospho-D-ribosyl)-ATP + Diphosphate <=> ATP + 5-Phospho-alpha-D-ribose 1-diphosphate (R01071, EC 2.4.2.17). Catalysed by ATP phosphoribosyltransferase: GNK04_19055.
N-(5'-Phospho-D-1'-ribulosylformimino)-5-amino-1-(5''-phospho-D-ribosyl)-4-imidazolecarboxamide => D-erythro-1-(Imidazol-4-yl)glycerol 3-phosphate. N-(5'-Phospho-D-1'-ribulosylformimino)-5-amino-1-(5''-phospho-D-ribosyl)-4-imidazolecarboxamide + L-Glutamine <=> D-erythro-1-(Imidazol-4-yl)glycerol 3-phosphate + 1-(5'-Phosphoribosyl)-5-amino-4-imidazolecarboxamide + L-Glutamate (R04558, EC 4.3.2.10). Catalysed by imidazole glycerol-phosphate synthase subunit HisF: hisF (GNK04_19030); imidazole glycerol-phosphate synthase subunit HisH: hisH (GNK04_19040).
Pyruvate => Oxaloacetate. ATP + Pyruvate + HCO3- <=> ADP + Orthophosphate + Oxaloacetate (R00344, EC 6.4.1.1). Catalysed by pyruvate carboxylase: pyc (GNK04_09625).
alpha-Isopropylmalate => (2R,3S)-3-Isopropylmalate. (2R,3S)-3-Isopropylmalate <=> alpha-Isopropylmalate (R10170, EC 4.2.1.33). Catalysed by 3-isopropylmalate/(R)-2-methylmalate dehydratase large subunit: leuC; 3-isopropylmalate/(R)-2-methylmalate dehydratase small subunit: leuD.
(2R,3S)-3-Isopropylmalate => 4-Methyl-2-oxopentanoate. (2R,3S)-3-Isopropylmalate + NAD+ <=> 4-Methyl-2-oxopentanoate + CO2 + NADH + H+ (R10052, EC 1.1.1.85). Catalysed by 3-isopropylmalate dehydrogenase: leuB.
L-Aspartate => L-Asparagine. ATP + L-Aspartate + L-Glutamine + H2O <=> AMP + Diphosphate + L-Asparagine + L-Glutamate (R00578, EC 6.3.5.4). Catalysed by asparagine synthase (glutamine-hydrolysing): asnB (GNK04_07955), asnB (GNK04_08810), asnB (GNK04_20050).
L-Glutamate => L-Glutamine. ATP + L-Glutamate + Ammonia <=> ADP + Orthophosphate + L-Glutamine (R00253, EC 6.3.1.2). Catalysed by glutamine synthetase: glnA (GNK04_05625), glnA (GNK04_10645).
L-Glutamine => L-Glutamate. 2 L-Glutamate + NADP+ <=> L-Glutamine + 2-Oxoglutarate + NADPH + H+ (R00114, EC 1.4.1.13). Catalysed by glutamate synthase (NADPH) large chain: gltB (GNK04_11570); glutamate synthase (NADPH) small chain: GNK04_11655.
L-Threonine <=> Glycine. L-Threonine <=> Glycine + Acetaldehyde (R00751, EC 4.1.2.48). Catalysed by threonine aldolase: ltaE (GNK04_17375).
L-Serine => Pyruvate. L-Serine <=> Pyruvate + Ammonia (R00220, EC 4.3.1.19). Catalysed by threonine dehydratase: ilvA.
D-Fructose 6-phosphate <=> D-Fructose 1,6-bisphosphate. ADP + D-Fructose 6-phosphate <=> AMP + D-Fructose 1,6-bisphosphate (R05805, EC 2.7.1.146). Catalysed by ADP-dependent phosphofructokinase/glucokinase: GNK04_20735.
O-Phospho-L-serine => L-Cysteine. O-Phospho-L-serine + Hydrogen sulfide <=> L-Cysteine + Orthophosphate (R07274, EC 2.5.1.47). Catalysed by cysteine synthase: cysK.
L-Histidinol => L-Histidine. L-Histidinol + 2 NAD+ + H2O <=> L-Histidine + 2 NADH + 2 H+ (R01158, EC 1.1.1.23). Catalysed by histidinol dehydrogenase: hisD (GNK04_19050).

Name of this pathway: Biosynthesis of amino acids - Bacillus sp. N1-1
KEGG pathway bacn01230
Class: Pathway map

[Modules complete in this genome]
Valine/isoleucine biosynthesis, pyruvate => valine / 2-oxobutanoate => isoleucine (M00019)
Cysteine biosynthesis, serine => cysteine (M00021)
Shikimate pathway, phosphoenolpyruvate + erythrose-4P => chorismate (M00022)
Histidine biosynthesis, PRPP => histidine (M00026)
Formaldehyde assimilation, ribulose monophosphate pathway (M00345)
Citrate cycle, first carbon oxidation, oxaloacetate => 2-oxoglutarate (M00010)
Glycolysis, core module involving three-carbon compounds (M00002)
PRPP biosynthesis, ribose-5P => PRPP (M00005)
Lysine biosynthesis, acetyl-DAP pathway, aspartate => lysine (M00525)
Pentose phosphate pathway, non-oxidative phase, fructose-6P => ribose-5P (M00007)
Isoleucine biosynthesis, threonine => 2-oxobutanoate => isoleucine (M00570)
Pentose phosphate pathway, archaea, fructose-6P => ribose-5P (M00580)
Leucine biosynthesis, 2-oxoisovalerate => 2-oxoisocaproate (M00432)
